One subsystem of simCrashWS (franciscozorrilla/Chalmers-iGEM2018), a genome-scale metabolic model of an organism or community that the file does not name: 3 reactions.
The model file names no subsystems; reactions are grouped by the subsystem or pathway that their identifiers have in BiGG, VMH, KEGG or MetaCyc, so a group may be only a fragment of its pathway.

- Phosphoenolpyruvate + Sulfite <-> L-sulfolactyl phosphate in the system. (2R)-O-phospho-3-sulfolactate sulfo-lyase, no gene assigned.
- NAD+ + Formate <-> CO2 + NADH in the system. Formate:NAD+ oxidoreductase, no gene assigned.
- tetrahydrosarcinapterin + Formaldehyde <-> H2O + N5,N10-methylene-5,6,7,8-tetrahydromethanopterin in the system. formaldehyde-activating enzyme, no gene assigned.

Subsystem: Methane metabolism